NT5052 (franciscozorrilla/melanie_screen_GEMs): Purine and Pyrimidine Biosynthesis
Organism: an organism or community that the file does not name
23 reactions and 24 genes.
The model file names no subsystems; reactions are grouped by the subsystem or pathway that their identifiers have in BiGG, VMH, KEGG or MetaCyc, so a group may be only a fragment of its pathway.

1. Adenylosuccinate synthase (ADSS), EC 6.3.4.4
   L-Aspartate + GTP + IMP -> N6-(1,2-Dicarboxyethyl)-AMP + GDP + 2 H+ + Phosphate  (cytosol)
   Genes: NZ_JADNLF010000006_1_14

2. Adenylsuccinate lyase (ADSL1r), EC 4.3.2.2
   N6-(1,2-Dicarboxyethyl)-AMP <-> AMP + Fumarate  (cytosol)
   Genes: NZ_JADNLF010000002_1_33

3. Adenylosuccinate lyase (ADSL2r), EC 4.3.2.2
   (S)-2-[5-Amino-1-(5-phospho-D-ribosyl)imidazole-4-carboxamido]succinate <-> 5-Amino-1-(5-Phospho-D-ribosyl)imidazole-4-carboxamide + Fumarate  (cytosol)
   Genes: NZ_JADNLF010000002_1_33

4. Phosphoribosylaminoimidazolecarboxamide formyltransferase (AICART), EC 2.1.2.3
   10-Formyltetrahydrofolate + 5-Amino-1-(5-Phospho-D-ribosyl)imidazole-4-carboxamide <-> 5-Formamido-1-(5-phospho-D-ribosyl)imidazole-4-carboxamide + 5,6,7,8-Tetrahydrofolate  (cytosol)
   Genes: NZ_JADNLF010000007_1_74 or NZ_JADNLF010000016_1_22

5. IMP cyclohydrolase (IMPC), EC 3.5.4.10
   H2O + IMP <-> 5-Formamido-1-(5-phospho-D-ribosyl)imidazole-4-carboxamide  (cytosol)
   Genes: NZ_JADNLF010000007_1_74 or NZ_JADNLF010000016_1_22

6. Phosphoribosylglycinamide formyltransferase (GARFT), EC 2.1.2.2
   10-Formyltetrahydrofolate + N1-(5-Phospho-D-ribosyl)glycinamide <-> N2-Formyl-N1-(5-phospho-D-ribosyl)glycinamide + H+ + 5,6,7,8-Tetrahydrofolate  (cytosol)
   Genes: NZ_JADNLF010000005_1_183 or NZ_JADNLF010000009_1_120

7. Phosphoribosylformylglycinamidine synthase (PRFGS), EC 6.3.5.3
   ATP + N2-Formyl-N1-(5-phospho-D-ribosyl)glycinamide + L-Glutamine + H2O -> ADP + 2-(Formamido)-N1-(5-phospho-D-ribosyl)acetamidine + L-Glutamate + H+ + Phosphate  (cytosol)
   Genes: NZ_JADNLF010000008_1_69

8. Phosphoribosylaminoimidazole synthase (PRAIS), EC 6.3.3.1
   ATP + 2-(Formamido)-N1-(5-phospho-D-ribosyl)acetamidine -> ADP + 5-amino-1-(5-phospho-D-ribosyl)imidazole + 2 H+ + Phosphate  (cytosol)
   Genes: NZ_JADNLF010000002_1_175

9. Aspartate carbamoyltransferase (ASPCT), EC 2.1.3.2
   L-Aspartate + Carbamoyl phosphate -> N-Carbamoyl-L-aspartate + H+ + Phosphate  (cytosol)
   Genes: NZ_JADNLF010000003_1_135 or NZ_JADNLF010000009_1_149 or (NZ_JADNLF010000003_1_135 and NZ_JADNLF010000003_1_136)

10. Dihydroorotase (DHORTS), EC 3.5.2.3
   (S)-Dihydroorotate + H2O <-> N-Carbamoyl-L-aspartate + H+  (cytosol)
   Genes: NZ_JADNLF010000004_1_194 or NZ_JADNLF010000009_1_149

11. CTP synthase (glutamine) (CTPS2), EC 6.3.4.2
   ATP + L-Glutamine + H2O + UTP -> ADP + CTP + L-Glutamate + 2 H+ + Phosphate  (cytosol)
   Genes: NZ_JADNLF010000003_1_165

12. Dihydroorotic acid (menaquinone-8) (DHORD5)
   (S)-Dihydroorotate + Menaquinone 8 -> Menaquinol 8 + Orotate  (cytosol)
   Genes: NZ_JADNLF010000003_1_36 and NZ_JADNLF010000003_1_37

13. Orotate phosphoribosyltransferase (ORPT), EC 2.4.2.10
   Orotidine 5'-phosphate + Diphosphate <-> Orotate + 5-Phospho-alpha-D-ribose 1-diphosphate  (cytosol)
   Genes: NZ_JADNLF010000005_1_20

14. Glutamine phosphoribosyldiphosphate amidotransferase (GLUPRT), EC 2.4.2.14
   L-Glutamine + H2O + 5-Phospho-alpha-D-ribose 1-diphosphate -> L-Glutamate + Diphosphate + 5-Phospho-beta-D-ribosylamine  (cytosol)
   Genes: NZ_JADNLF010000006_1_138 or NZ_JADNLF010000009_1_151

15. Phosphoribosylglycinamide synthase (PRAGSr), EC 6.3.4.13
   ATP + Glycine + 5-Phospho-beta-D-ribosylamine <-> ADP + N1-(5-Phospho-D-ribosyl)glycinamide + H+ + Phosphate  (cytosol)
   Genes: NZ_JADNLF010000001_1_155

16. GAR transformylase-T (GART), EC 2.1.2.-
   ATP + Formate + N1-(5-Phospho-D-ribosyl)glycinamide -> ADP + N2-Formyl-N1-(5-phospho-D-ribosyl)glycinamide + H+ + Phosphate  (cytosol)
   Genes: NZ_JADNLF010000009_1_120

17. Dihydoorotic acid dehydrogenase  irreversible (DHORDi), EC 1.3.99.11
   (S)-Dihydroorotate + O2 -> Hydrogen peroxide + Orotate  (cytosol)
   Genes: NZ_JADNLF010000003_1_37

18. IMP dehydrogenase (IMPD), EC 1.1.1.205
   H2O + IMP + NAD+ -> H+ + NADH + Xanthosine 5'-phosphate  (cytosol)
   Genes: NZ_JADNLF010000002_1_19

19. GMP synthase (GMPS), EC 6.3.5.2
   ATP + Ammonium + Xanthosine 5'-phosphate -> AMP + GMP + 2 H+ + Diphosphate  (cytosol)
   Genes: NZ_JADNLF010000002_1_223

20. Guanylate kinase  GMPdATP (GK2), EC 2.7.4.8
   DATP + GMP <-> DADP + GDP  (cytosol)
   Genes: NZ_JADNLF010000010_1_103

21. GMP synthase (GMPS2), EC 6.3.5.2
   ATP + L-Glutamine + H2O + Xanthosine 5'-phosphate -> AMP + L-Glutamate + GMP + 2 H+ + Diphosphate  (cytosol)
   Genes: NZ_JADNLF010000002_1_223

22. Orotidine-5'-phosphate decarboxylase (OMPDC), EC 4.1.1.23
   H+ + Orotidine 5'-phosphate -> CO2 + UMP  (cytosol)
   Genes: NZ_JADNLF010000002_1_172

23. Phosphoribosylaminoimidazolesuccinocarboxamide synthase (PRASCSi), EC 6.3.2.6
   5-amino-1-(5-phospho-D-ribosyl)imidazole-4-carboxylate + L-Aspartate + ATP -> (S)-2-[5-Amino-1-(5-phospho-D-ribosyl)imidazole-4-carboxamido]succinate + ADP + H+ + Phosphate  (cytosol)
   Genes: NZ_JADNLF010000002_1_181

Genes: NZ_JADNLF010000002_1_33, NZ_JADNLF010000006_1_14, NZ_JADNLF010000007_1_74, NZ_JADNLF010000016_1_22, NZ_JADNLF010000003_1_135, NZ_JADNLF010000009_1_149, NZ_JADNLF010000003_1_136, NZ_JADNLF010000003_1_165, NZ_JADNLF010000003_1_36, NZ_JADNLF010000003_1_37, NZ_JADNLF010000004_1_194, NZ_JADNLF010000005_1_183, NZ_JADNLF010000009_1_120, NZ_JADNLF010000010_1_103, NZ_JADNLF010000006_1_138, NZ_JADNLF010000009_1_151, NZ_JADNLF010000002_1_223, NZ_JADNLF010000002_1_19, NZ_JADNLF010000002_1_172, NZ_JADNLF010000005_1_20, NZ_JADNLF010000001_1_155, NZ_JADNLF010000002_1_175, NZ_JADNLF010000002_1_181, NZ_JADNLF010000008_1_69